# Microbial metabolism in diverse environments - Bradyrhizobium icense (part 2 of 3)
KEGG pathway bic01120
Organism: Bradyrhizobium icense (Prokaryotes > Bacteria > Alphaproteobacteria > Bradyrhizobium)
Genes are placed on KEGG's reference pathway by orthology. The organism may not use every step.

[Further reactions]
- 3-Methylfumaryl-CoA <=> (3S)-Citramalyl-CoA. 3-Methylfumaryl-CoA + H2O <=> (3S)-Citramalyl-CoA (R09282, EC 4.2.1.153). Catalysed by 3-methylfumaryl-CoA hydratase: LMTR13_05605.
- Crotonoyl-CoA <=> (S)-3-Hydroxybutanoyl-CoA. (S)-3-Hydroxybutanoyl-CoA <=> Crotonoyl-CoA + H2O (R03026, EC 4.2.1.17). Catalysed by enoyl-CoA hydratase: LMTR13_11180; 3-hydroxyacyl-CoA dehydrogenase / enoyl-CoA hydratase / 3-hydroxybutyryl-CoA epimerase: LMTR13_31910, LMTR13_36075.
- (S)-3-Hydroxybutanoyl-CoA <=> Acetoacetyl-CoA. (S)-3-Hydroxybutanoyl-CoA + NAD+ <=> Acetoacetyl-CoA + NADH + H+ (R01975, EC 1.1.1.35). Catalysed by 3-hydroxyacyl-CoA dehydrogenase / enoyl-CoA hydratase / 3-hydroxybutyryl-CoA epimerase: LMTR13_31910, LMTR13_36075; 3-hydroxyacyl-CoA dehydrogenase: LMTR13_25505, LMTR13_35420.
- 5-Oxopentanoate <=> Glutarate. 5-Oxopentanoate + NAD+ + H2O <=> Glutarate + NADH + H+ (R02401, EC 1.2.1.20). Catalysed by succinate-semialdehyde dehydrogenase / glutarate-semialdehyde dehydrogenase: gabD (LMTR13_00925), gabD (LMTR13_13975), LMTR13_26005, LMTR13_32205.
- Glutaryl-CoA <=> Crotonoyl-CoA. Glutaryl-CoA + Electron-transferring flavoprotein <=> Crotonoyl-CoA + Reduced electron-transferring flavoprotein + CO2 (R02488, EC 1.3.8.6). Catalysed by glutaryl-CoA dehydrogenase: LMTR13_30505.
- D-Lysine <=> 6-Amino-2-oxohexanoate (R13034). Catalysed by D-lysine oxidase: LMTR13_28865.
- L-Pipecolate <=> (S)-2,3,4,5-Tetrahydropyridine-2-carboxylate. (S)-2,3,4,5-Tetrahydropyridine-2-carboxylate <=> L-Pipecolate (R08414). Catalysed by L-pipecolate oxidase: LMTR13_26100.
- 5,10-Methylenetetrahydromethanopterin <=> 5-Methyl-5,6,7,8-tetrahydromethanopterin. 5,10-Methylenetetrahydromethanopterin + Reduced coenzyme F420 <=> 5-Methyl-5,6,7,8-tetrahydromethanopterin + Coenzyme F420 (R04464, EC 1.5.98.2). Catalysed by 5,10-methylenetetrahydromethanopterin reductase: LMTR13_24555, LMTR13_24680.
- Acetate <=> Acetyl-CoA. ATP + Acetate + CoA <=> AMP + Diphosphate + Acetyl-CoA (R00235, EC 6.2.1.1). Catalysed by acetyl-CoA synthetase: LMTR13_04675, LMTR13_05140, LMTR13_23310, LMTR13_38320.
- 10-Formyltetrahydrofolate <=> 5,10-Methenyltetrahydrofolate. 5,10-Methenyltetrahydrofolate + H2O <=> 10-Formyltetrahydrofolate + H+ (R01655, EC 3.5.4.9). Catalysed by methylenetetrahydrofolate dehydrogenase (NADP+) / methenyltetrahydrofolate cyclohydrolase: LMTR13_38170.
- 5,10-Methenyltetrahydrofolate <=> 5,10-Methylenetetrahydrofolate. 5,10-Methylenetetrahydrofolate + NADP+ <=> 5,10-Methenyltetrahydrofolate + NADPH (R01220, EC 1.5.1.5). Catalysed by methylenetetrahydrofolate dehydrogenase (NADP+) / methenyltetrahydrofolate cyclohydrolase: LMTR13_38170.
- 5,10-Methylenetetrahydrofolate <=> 5-Methyltetrahydrofolate. 5-Methyltetrahydrofolate + NAD+ <=> 5,10-Methylenetetrahydrofolate + NADH + H+ (R07168, EC 1.5.1.54). Catalysed by methylenetetrahydrofolate reductase (NADH): LMTR13_11125, LMTR13_35365.
- Nicotinate <=> 6-Hydroxynicotinate. Nicotinate + H2O + 2 Ferricytochrome <=> 6-Hydroxynicotinate + 2 Ferrocytochrome + 2 H+ (R09473, EC 1.17.2.1). Catalysed by nicotinate dehydrogenase subunit A: LMTR13_10455, LMTR13_29575; nicotinate dehydrogenase subunit B: LMTR13_29580.
- (2R)-3-Sulfolactate <=> 3-Sulfopyruvate. (2R)-3-Sulfolactate + NAD+ <=> 3-Sulfopyruvate + NADH + H+ (R07136, EC 1.1.1.37). Catalysed by malate dehydrogenase: LMTR13_37670.
- 2-Hydroxy-5-carboxymethylmuconate semialdehyde <=> 5-Carboxymethyl-2-hydroxymuconate. 2-Hydroxy-5-carboxymethylmuconate semialdehyde + NAD+ + H2O <=> 5-Carboxymethyl-2-hydroxymuconate + NADH + H+ (R04418, EC 1.2.1.60). Catalysed by 5-carboxymethyl-2-hydroxymuconic-semialdehyde dehydrogenase: LMTR13_28450.
- 5-Carboxymethyl-2-hydroxymuconate <=> 5-Carboxy-2-oxohept-3-enedioate (R04379, EC 5.3.3.10). Catalysed by 5-carboxymethyl-2-hydroxymuconate isomerase: LMTR13_28445.
- 3-Oxopropanoate <=> Acetyl-CoA. 3-Oxopropanoate + CoA + NAD+ <=> Acetyl-CoA + CO2 + NADH + H+ (R00705, EC 1.2.1.18, 1.2.1.27). Catalysed by malonate-semialdehyde dehydrogenase (acetylating) / methylmalonate-semialdehyde dehydrogenase: LMTR13_23330.
- 3-Oxopropanoate <=> Acetyl-CoA. 3-Oxopropanoate + CoA + NADP+ <=> Acetyl-CoA + CO2 + NADPH + H+ (R00706, EC 1.2.1.18). Catalysed by malonate-semialdehyde dehydrogenase (acetylating) / methylmalonate-semialdehyde dehydrogenase: LMTR13_23330.
- D-Fructose 6-phosphate <=> D-Fructose 1,6-bisphosphate. ATP + D-Fructose 6-phosphate <=> ADP + D-Fructose 1,6-bisphosphate (R00756, EC 2.7.1.11). Catalysed by 6-phosphofructokinase 2: LMTR13_01950; ATP-dependent phosphofructokinase / diphosphate-dependent phosphofructokinase: LMTR13_13005.
- Oxaloacetate <=> Phosphoenolpyruvate. ATP + Oxaloacetate <=> ADP + Phosphoenolpyruvate + CO2 (R00341, EC 4.1.1.49). Catalysed by phosphoenolpyruvate carboxykinase (ATP): LMTR13_02380.
- 2-Oxo-2,3-dihydrofuran-5-acetate <=> 3-Oxoadipate. 2-Oxo-2,3-dihydrofuran-5-acetate + H2O <=> 3-Oxoadipate (R02991, EC 3.1.1.24). Catalysed by 3-oxoadipate enol-lactonase: LMTR13_14355, LMTR13_15705, LMTR13_24620.
- Ectoine <=> N(alpha)-Acetyl-L-2,4-diaminobutyrate. Ectoine + H2O <=> N(alpha)-Acetyl-L-2,4-diaminobutyrate (R09800, EC 3.5.4.44). Catalysed by ectoine hydrolase: LMTR13_25345, LMTR13_25690, LMTR13_25715, LMTR13_25880, LMTR13_25960.
- Phthalate <=> cis-4,5-Dihydroxycyclohexa-1(6),2-diene-1,2-dicarboxylate. Phthalate + Oxygen + NADH + H+ <=> cis-4,5-Dihydroxycyclohexa-1(6),2-diene-1,2-dicarboxylate + NAD+ (R03630, EC 1.14.12.7). Catalysed by phthalate 4,5-dioxygenase: LMTR13_01465.
- Methanol <=> Formaldehyde. Methanol + 2 Ferricytochrome cL <=> Formaldehyde + 2 Ferrocytochrome cL + 2 H+ (R01146, EC 1.1.2.10). Catalysed by lanthanide-dependent methanol dehydrogenase: LMTR13_05740, LMTR13_13665.
- Thiosulfate <=> Tetrathionate. 2 Thiosulfate + 2 Ferricytochrome c <=> Tetrathionate + 2 Ferrocytochrome c (R00029, EC 1.8.2.2). Catalysed by thiosulfate dehydrogenase: LMTR13_14140.
- Thiosulfate <=> Sulfate. Thiosulfate + 5 H2O + 8 Ferricytochrome c <=> 2 Sulfate + 8 Ferrocytochrome c + 10 H+ (R10151). Catalysed by L-cysteine S-thiosulfotransferase: LMTR13_29475, LMTR13_36670; L-cysteine S-thiosulfotransferase: LMTR13_29460, LMTR13_36655; S-sulfosulfanyl-L-cysteine sulfohydrolase: LMTR13_36680; sulfane dehydrogenase subunit SoxC: LMTR13_09055, LMTR13_36645; sulfur-oxidizing protein SoxY: LMTR13_13595, LMTR13_14185, LMTR13_29465, LMTR13_36660; sulfur-oxidizing protein SoxZ: LMTR13_14180, LMTR13_29470, LMTR13_36665.
- Hydrogen sulfide <=> Sulfur. Hydrogen sulfide + 2 Ferricytochrome c <=> Sulfur + 2 Ferrocytochrome c + 2 H+ (R09499, EC 1.8.2.3). Catalysed by cytochrome subunit of sulfide dehydrogenase: LMTR13_29450.
- (Z)-But-2-ene-1,2,3-tricarboxylate <=> (2S,3R)-3-Hydroxybutane-1,2,3-tricarboxylate. (2S,3R)-3-Hydroxybutane-1,2,3-tricarboxylate <=> (Z)-But-2-ene-1,2,3-tricarboxylate + H2O (R04425, EC 4.2.1.99). Catalysed by aconitate hydratase A / 2-methylisocitrate dehydratase: LMTR13_37720.
- Acetaldehyde <=> Acetate. Acetaldehyde + NAD+ + H2O <=> Acetate + NADH + H+ (R00710, EC 1.2.1.3). Catalysed by aldehyde dehydrogenase (NAD+): LMTR13_14030, LMTR13_29060, LMTR13_33760.
- Acetaldehyde <=> Acetate. Acetaldehyde + NADP+ + H2O <=> Acetate + NADPH + H+ (R00711, EC 1.2.1.-). Catalysed by aldehyde dehydrogenase: LMTR13_18950.
- Acetylene <=> Ethylene. Acetylene + Reduced ferredoxin + 2 H+ + ATP + H2O <=> Ethylene + Oxidized ferredoxin + ADP + Orthophosphate (R05496, EC 1.18.6.1). Catalysed by nitrogenase molybdenum-iron protein alpha chain: LMTR13_26845; nitrogenase iron protein NifH: LMTR13_26465; nitrogenase molybdenum-iron protein beta chain: LMTR13_26840.
- Glycolate <=> Glyoxylate. Glycolate + NADP+ <=> Glyoxylate + NADPH + H+ (R00465, EC 1.1.1.79). Catalysed by glyoxylate/hydroxypyruvate reductase: LMTR13_03965, LMTR13_13175, LMTR13_13990.
- Glycolate <=> Glyoxylate. Glycolate + Oxygen <=> Glyoxylate + Hydrogen peroxide (R00475, EC 1.1.3.15). Catalysed by glycolate dehydrogenase FAD-linked subunit: LMTR13_33480; glycolate dehydrogenase FAD-binding subunit: LMTR13_33475; glycolate dehydrogenase iron-sulfur subunit: LMTR13_33470.
- Glycolate <=> Glyoxylate. Glycolate + Acceptor <=> Glyoxylate + Reduced acceptor (R00476, EC 1.1.99.14). Catalysed by glycolate dehydrogenase FAD-linked subunit: LMTR13_33480; glycolate dehydrogenase FAD-binding subunit: LMTR13_33475; glycolate dehydrogenase iron-sulfur subunit: LMTR13_33470.
- Glycolate <=> Glyoxylate. Glycolate + NAD+ <=> Glyoxylate + NADH + H+ (R00717, EC 1.1.1.26). Catalysed by glyoxylate reductase: LMTR13_00710.
- Fumarate + Acetoacetate <=> 4-Fumarylacetoacetate. Acetoacetate + Fumarate <=> 4-Fumarylacetoacetate + H2O (R01364, EC 3.7.1.2). Catalysed by fumarylacetoacetase: LMTR13_37170.
- (S)-Malate <=> Glyoxylate. (S)-Malate + CoA <=> Acetyl-CoA + H2O + Glyoxylate (R00472, EC 2.3.3.9). Catalysed by malate synthase: LMTR13_03570.
- Pyruvate <=> Phosphoenolpyruvate. ATP + Pyruvate <=> ADP + Phosphoenolpyruvate (R00200, EC 2.7.1.40). Catalysed by pyruvate kinase: LMTR13_04175.
- Phosphoenolpyruvate <=> 3-Phosphonopyruvate (R00661, EC 5.4.2.9). Catalysed by phosphoenolpyruvate phosphomutase: LMTR13_25005, LMTR13_25105.
- Phosphoenolpyruvate <=> Enolpyruvoyl-2-diphospho-5'-guanosine. Phosphoenolpyruvate + GTP <=> Enolpyruvoyl-2-diphospho-5'-guanosine + Diphosphate (R12646, EC 2.7.7.105). Catalysed by 2-phospho-L-lactate/phosphoenolpyruvate guanylyltransferase: LMTR13_24635.
- Enolpyruvoyl-2-diphospho-5'-guanosine + 7,8-Didemethyl-8-hydroxy-5-deazariboflavin <=> Dehydro coenzyme F420-0. Enolpyruvoyl-2-diphospho-5'-guanosine + 7,8-Didemethyl-8-hydroxy-5-deazariboflavin <=> GMP + Dehydro coenzyme F420-0 (R12648, EC 2.7.8.28). Catalysed by LPPG:FO 2-phospho-L-lactate transferase: LMTR13_24640.
- Pyruvate <=> Acetyl-CoA. Pyruvate + CoA + NAD+ <=> Acetyl-CoA + CO2 + NADH + H+ (R00209, EC 1.2.1.104). Catalysed by pyruvate dehydrogenase E1 component subunit alpha: LMTR13_19280; pyruvate dehydrogenase E1 component subunit beta: LMTR13_19285; pyruvate dehydrogenase E1 component: LMTR13_13845, LMTR13_29065; dihydrolipoyl dehydrogenase: LMTR13_08165, LMTR13_13855, LMTR13_19300, LMTR13_37635; pyruvate dehydrogenase E2 component (dihydrolipoyllysine-residue acetyltransferase): LMTR13_13850, LMTR13_19295.
- Pyruvate <=> Acetyl-CoA. Acetyl-CoA + Formate <=> CoA + Pyruvate (R00212, EC 2.3.1.54). Catalysed by formate C-acetyltransferase: LMTR13_14315.
- Pyruvate + Succinate semialdehyde <=> 2,4-Dihydroxyhept-2-enedioate. Succinate semialdehyde + Pyruvate <=> 2,4-Dihydroxyhept-2-enedioate (R01647, EC 4.1.2.52). Catalysed by 4-hydroxy-2-oxoheptanedioate aldolase: LMTR13_15560, LMTR13_28425.
- Succinate semialdehyde <=> Succinate. Succinate semialdehyde + NAD+ + H2O <=> Succinate + NADH + H+ (R00713, EC 1.2.1.16). Catalysed by succinate-semialdehyde dehydrogenase / glutarate-semialdehyde dehydrogenase: gabD, LMTR13_26005, LMTR13_32205.
- Succinate semialdehyde <=> Succinate. Succinate semialdehyde + NADP+ + H2O <=> Succinate + NADPH + H+ (R00714, EC 1.2.1.16, 1.2.1.79). Catalysed by succinate-semialdehyde dehydrogenase / glutarate-semialdehyde dehydrogenase: gabD, LMTR13_26005, LMTR13_32205.
- (S)-3-Hydroxybutanoyl-CoA <=> Acetoacetyl-CoA. (S)-3-Hydroxybutanoyl-CoA + NADP+ <=> Acetoacetyl-CoA + NADPH + H+ (R01976, EC 1.1.1.157). Catalysed by 3-hydroxybutyryl-CoA dehydrogenase: LMTR13_05340, LMTR13_14685, LMTR13_34665.
- L-Glutamate <=> L-Glutamine. 2 L-Glutamate + NADP+ <=> L-Glutamine + 2-Oxoglutarate + NADPH + H+ (R00114, EC 1.4.1.13). Catalysed by glutamate synthase (NADPH) large chain: LMTR13_33930; glutamate synthase (NADPH) small chain: gltD.
- L-Glutamate <=> 2-Oxoglutarate. L-Glutamate + NAD+ + H2O <=> 2-Oxoglutarate + Ammonia + NADH + H+ (R00243, EC 1.4.1.2, 1.4.1.3). Catalysed by glutamate dehydrogenase (NAD(P)+): LMTR13_24535, LMTR13_29005; glutamate dehydrogenase: LMTR13_32335.
- 2-Oxoglutarate <=> Succinyl-CoA. 2-Oxoglutarate + CoA + NAD+ <=> Succinyl-CoA + CO2 + NADH + H+ (R08549, EC 1.2.1.105). Catalysed by 2-oxoglutarate dehydrogenase E1 component: LMTR13_37650; dihydrolipoyl dehydrogenase: LMTR13_08165, LMTR13_13855, LMTR13_19300, LMTR13_37635; 2-oxoglutarate dehydrogenase E2 component (dihydrolipoamide succinyltransferase): LMTR13_37645.
- L-Glutamate <=> L-Glutamyl-tRNA(Glu). tRNA(Glu) + L-Glutamate + ATP <=> L-Glutamyl-tRNA(Glu) + Diphosphate + AMP (R05578, EC 6.1.1.17). Catalysed by glutamyl-tRNA synthetase: LMTR13_19070.
- (S)-4-Amino-5-oxopentanoate <=> 5-Aminolevulinate. 5-Aminolevulinate <=> (S)-4-Amino-5-oxopentanoate (R02272, EC 5.4.3.8). Catalysed by glutamate-1-semialdehyde 2,1-aminomutase: LMTR13_20095, LMTR13_23765, LMTR13_31710.
- 5-Aminolevulinate <=> Porphobilinogen. 2 5-Aminolevulinate <=> Porphobilinogen + 2 H2O (R00036, EC 4.2.1.24). Catalysed by porphobilinogen synthase: LMTR13_18265.
- Porphobilinogen <=> Hydroxymethylbilane. 4 Porphobilinogen + H2O <=> Hydroxymethylbilane + 4 Ammonia (R00084, EC 2.5.1.61). Catalysed by hydroxymethylbilane synthase: LMTR13_30625.
- Hydroxymethylbilane <=> Uroporphyrinogen III. Hydroxymethylbilane <=> Uroporphyrinogen III + H2O (R03165, EC 4.2.1.75). Catalysed by uroporphyrinogen-III synthase: LMTR13_10955, LMTR13_38295.
- Uroporphyrinogen III <=> Precorrin 2. 2 S-Adenosyl-L-methionine + Uroporphyrinogen III <=> 2 S-Adenosyl-L-homocysteine + Precorrin 2 (R03194, EC 2.1.1.107). Catalysed by uroporphyrin-III C-methyltransferase / precorrin-2 dehydrogenase / sirohydrochlorin ferrochelatase: LMTR13_03585; uroporphyrin-III C-methyltransferase: LMTR13_27085.
- Precorrin 2 <=> Sirohydrochlorin. Precorrin 2 + NAD+ <=> Sirohydrochlorin + NADH + H+ (R03947, EC 1.3.1.76). Catalysed by uroporphyrin-III C-methyltransferase / precorrin-2 dehydrogenase / sirohydrochlorin ferrochelatase: LMTR13_03585.
- Isocitrate <=> Glyoxylate. Isocitrate <=> Succinate + Glyoxylate (R00479, EC 4.1.3.1). Catalysed by isocitrate/methylisocitrate lyase: LMTR13_07145.
- 3-Phospho-D-glycerate <=> 3-Phosphonooxypyruvate. 3-Phospho-D-glycerate + NAD+ <=> 3-Phosphonooxypyruvate + NADH + H+ (R01513, EC 1.1.1.95). Catalysed by D-3-phosphoglycerate dehydrogenase / 2-oxoglutarate reductase: LMTR13_13165, LMTR13_17455, LMTR13_20035, LMTR13_28720, LMTR13_31320, LMTR13_32635, LMTR13_32735.
- D-Fructose 6-phosphate <=> D-Fructose 1,6-bisphosphate. Diphosphate + D-Fructose 6-phosphate <=> Orthophosphate + D-Fructose 1,6-bisphosphate (R00764, EC 2.7.1.90). Catalysed by ATP-dependent phosphofructokinase / diphosphate-dependent phosphofructokinase: LMTR13_13005.
- D-Ribose 5-phosphate <=> 5-Phospho-alpha-D-ribose 1-diphosphate. ATP + D-Ribose 5-phosphate <=> AMP + 5-Phospho-alpha-D-ribose 1-diphosphate (R01049, EC 2.7.6.1). Catalysed by ribose-phosphate pyrophosphokinase: LMTR13_33045.
- N6-Hydroxy-L-lysine <=> N6-Acetyl-N6-hydroxy-L-lysine. Acetyl-CoA + N6-Hydroxy-L-lysine <=> CoA + N6-Acetyl-N6-hydroxy-L-lysine (R03168, EC 2.3.1.102). Catalysed by acetyl CoA:N6-hydroxylysine acetyl transferase: LMTR13_30715.
- D-Lysine <=> 6-Amino-2-oxohexanoate. D-Lysine + 2-Oxo acid <=> 6-Amino-2-oxohexanoate + D-Amino acid (R02851, EC 2.6.1.21). Catalysed by D-alanine transaminase: LMTR13_33675.
- L-Serine <=> O-Acetyl-L-serine. L-Serine + Acetyl-CoA <=> O-Acetyl-L-serine + CoA (R00586, EC 2.3.1.30). Catalysed by serine O-acetyltransferase: LMTR13_04070, LMTR13_09880, LMTR13_16105.
- Hydrogen sulfide + O-Acetyl-L-serine <=> Acetate + L-Cysteine. O-Acetyl-L-serine + Hydrogen sulfide <=> L-Cysteine + Acetate (R00897, EC 2.5.1.47). Catalysed by cysteine synthase: LMTR13_24295.
- L-Serine <=> 5,10-Methylenetetrahydromethanopterin. L-Serine + 5,6,7,8-Tetrahydromethanopterin <=> 5,10-Methylenetetrahydromethanopterin + Glycine + H2O (R09099, EC 2.1.2.1). Catalysed by glycine hydroxymethyltransferase: glyA.
- 2-Phospho-D-glycerate <=> 3-Phospho-D-glycerate (R01518, EC 5.4.2.11). Catalysed by 2,3-bisphosphoglycerate-dependent phosphoglycerate mutase: LMTR13_00260.
- alpha-D-Glucose 6-phosphate <=> beta-D-Fructose 6-phosphate (R02740, EC 5.3.1.9). Catalysed by transaldolase / glucose-6-phosphate isomerase: LMTR13_06655.
- Homogentisate <=> 4-Maleylacetoacetate. Homogentisate + Oxygen <=> 4-Maleylacetoacetate (R02519, EC 1.13.11.5). Catalysed by homogentisate 1,2-dioxygenase: LMTR13_37175.
- 4-Maleylacetoacetate <=> 4-Fumarylacetoacetate (R03181, EC 5.2.1.2). Catalysed by maleylacetoacetate isomerase: LMTR13_02025, LMTR13_35375.
- Benzene-1,2,4-triol <=> 2-Maleylacetate. Benzene-1,2,4-triol + Oxygen <=> 2-Maleylacetate (R03891, EC 1.13.11.37). Catalysed by hydroxyquinol 1,2-dioxygenase: LMTR13_29185, LMTR13_34060.
- Benzene-1,2,4-triol <=> 3-Hydroxy-cis,cis-muconate. Benzene-1,2,4-triol + Oxygen <=> 3-Hydroxy-cis,cis-muconate (R04061, EC 1.13.11.37). Catalysed by hydroxyquinol 1,2-dioxygenase: LMTR13_29185, LMTR13_34060.
- 2,5-Dihydroxybenzoate <=> Maleylpyruvate. 2,5-Dihydroxybenzoate + Oxygen <=> Maleylpyruvate (R02656, EC 1.13.11.4). Catalysed by gentisate 1,2-dioxygenase: LMTR13_02020, LMTR13_05320.
- 3-Fumarylpyruvate <=> Fumarate + Pyruvate. 3-Fumarylpyruvate + H2O <=> Fumarate + Pyruvate (R01085, EC 3.7.1.20). Catalysed by fumarylpyruvate hydrolase: LMTR13_28290.
- 4-Hydroxybenzoate <=> Phenol. 4-Hydroxybenzoate <=> Phenol + CO2 (R01238, EC 4.1.1.61). Catalysed by flavin prenyltransferase: LMTR13_21065.
- Phenol <=> Catechol. Phenol + Oxygen + NADPH + H+ <=> Catechol + NADP+ + H2O (R00815, EC 1.14.13.7). Catalysed by phenol 2-monooxygenase (NADPH): LMTR13_15040.
- 3,4-Dihydroxybenzoate <=> 3-Carboxy-cis,cis-muconate. 3,4-Dihydroxybenzoate + Oxygen <=> 3-Carboxy-cis,cis-muconate (R01631, EC 1.13.11.3). Catalysed by protocatechuate 3,4-dioxygenase, alpha subunit: LMTR13_01390; protocatechuate 3,4-dioxygenase, beta subunit: LMTR13_01385.
- Formate <=> CO2. Formate + NAD+ <=> H+ + CO2 + NADH (R00519, EC 1.17.1.9). Catalysed by formate dehydrogenase major subunit: LMTR13_06560, LMTR13_12765, LMTR13_13260; formate dehydrogenase iron-sulfur subunit: LMTR13_13265; formate dehydrogenase subunit gamma: LMTR13_12775, LMTR13_13270; formate dehydrogenase beta subunit: LMTR13_06555.
- 4-Hydroxybenzoate <=> 3,4-Dihydroxybenzoate. 4-Hydroxybenzoate + Oxygen + NADPH + H+ <=> 3,4-Dihydroxybenzoate + NADP+ + H2O (R01298, EC 1.14.13.2). Catalysed by p-hydroxybenzoate 3-monooxygenase: LMTR13_35535, LMTR13_36400.
- 4-Hydroxybenzoate <=> 4-Hydroxybenzoyl-CoA. ATP + 4-Hydroxybenzoate + CoA <=> AMP + Diphosphate + 4-Hydroxybenzoyl-CoA (R01300, EC 6.2.1.27). Catalysed by 4-hydroxybenzoate-CoA ligase: LMTR13_36370.
- Benzoyl-CoA <=> 2,3-Epoxy-2,3-dihydrobenzoyl-CoA. Benzoyl-CoA + NADPH + H+ + Oxygen <=> 2,3-Epoxy-2,3-dihydrobenzoyl-CoA + NADP+ + H2O (R09555, EC 1.14.13.208). Catalysed by benzoyl-CoA 2,3-epoxidase subunit B: LMTR13_36350.
- 4-Hydroxybenzoate <=> 4-Hydroxybenzoyl-CoA. 4-Hydroxybenzoyl-CoA + H2O <=> 4-Hydroxybenzoate + CoA (R01301, EC 3.1.2.23). Catalysed by 4-hydroxybenzoyl-CoA thioesterase: LMTR13_35495.
- Benzoate <=> Benzoyl-CoA. ATP + Benzoate + CoA <=> AMP + Diphosphate + Benzoyl-CoA (R01422, EC 6.2.1.25). Catalysed by 4-hydroxybenzoate-CoA ligase: LMTR13_36370.
- 2,3-Dihydroxytoluene <=> 2-Hydroxy-6-keto-2,4-heptadienoate. 2,3-Dihydroxytoluene + Oxygen <=> 2-Hydroxy-6-keto-2,4-heptadienoate (R04089, EC 1.13.11.2). Catalysed by catechol 2,3-dioxygenase: LMTR13_02750, LMTR13_36615.
- 6-Hydroxynicotinate <=> 6-Oxo-1,4,5,6-tetrahydronicotinate. 6-Hydroxynicotinate + Reduced ferredoxin <=> 6-Oxo-1,4,5,6-tetrahydronicotinate + Oxidized ferredoxin (R03164, EC 1.3.7.1). Catalysed by 6-hydroxynicotinate reductase: LMTR13_29570.
- 6-Oxo-1,4,5,6-tetrahydronicotinate <=> 2-Formylglutarate. 6-Oxo-1,4,5,6-tetrahydronicotinate + 2 H2O <=> 2-Formylglutarate + Ammonia (R07984, EC 3.5.2.18). Catalysed by enamidase: LMTR13_29485.
- Formaldehyde <=> S-(Hydroxymethyl)glutathione. Glutathione + Formaldehyde <=> S-(Hydroxymethyl)glutathione (R06982, EC 4.4.1.22). Catalysed by S-(hydroxymethyl)glutathione synthase: LMTR13_13680.
- S-(Hydroxymethyl)glutathione <=> S-Formylglutathione. S-(Hydroxymethyl)glutathione + NAD+ <=> S-Formylglutathione + NADH + H+ (R06983, EC 1.1.1.284). Catalysed by S-(hydroxymethyl)glutathione dehydrogenase / alcohol dehydrogenase: LMTR13_13675, LMTR13_35690.
- S-Formylglutathione <=> Formate. S-Formylglutathione + H2O <=> Formate + Glutathione (R00527, EC 3.1.2.12). Catalysed by S-formylglutathione hydrolase: LMTR13_13640.
- 3-Cresol <=> 2,3-Dihydroxytoluene. 3-Cresol + Oxygen + NADPH + H+ <=> 2,3-Dihydroxytoluene + NADP+ + H2O (R03566, EC 1.14.13.7). Catalysed by phenol 2-monooxygenase (NADPH): LMTR13_15040.
- D-Gluconic acid <=> 6-Phospho-D-gluconate. ATP + D-Gluconic acid <=> ADP + 6-Phospho-D-gluconate (R01737, EC 2.7.1.12). Catalysed by gluconokinase: LMTR13_06635.
- 2-Dehydro-3-deoxy-D-gluconate <=> (4S)-4,6-Dihydroxy-2,5-dioxohexanoate. 2-Dehydro-3-deoxy-D-gluconate + NAD+ <=> (4S)-4,6-Dihydroxy-2,5-dioxohexanoate + NADH + H+ (R01542, EC 1.1.1.127). Catalysed by 2-dehydro-3-deoxy-D-gluconate 5-dehydrogenase: LMTR13_21340.
- L-Aspartate 4-semialdehyde <=> (2S,4S)-4-Hydroxy-2,3,4,5-tetrahydrodipicolinate. L-Aspartate 4-semialdehyde + Pyruvate <=> (2S,4S)-4-Hydroxy-2,3,4,5-tetrahydrodipicolinate + H2O (R10147, EC 4.3.3.7). Catalysed by 4-hydroxy-tetrahydrodipicolinate synthase: LMTR13_04585, LMTR13_05460, LMTR13_17170, LMTR13_18055, LMTR13_18425.
- 5-Hydroxyectoine <=> (2S,3S)-2-Acetamido-3-hydroxy-4-aminobutyrate. 5-Hydroxyectoine + H2O <=> (2S,3S)-2-Acetamido-3-hydroxy-4-aminobutyrate (R13638, EC 3.5.4.44). Catalysed by ectoine hydrolase: LMTR13_25345, LMTR13_25690, LMTR13_25715, LMTR13_25880, LMTR13_25960.
- 2-Oxohept-3-enedioate <=> 2,4-Dihydroxyhept-2-enedioate. 2-Oxohept-3-enedioate + H2O <=> 2,4-Dihydroxyhept-2-enedioate (R04132, EC 4.2.1.-). Catalysed by 2-oxo-hept-3-ene-1,7-dioate hydratase: LMTR13_21620, LMTR13_28440.
- 3-Hydroxypimeloyl-CoA <=> 3-Oxopimeloyl-CoA. 3-Hydroxypimeloyl-CoA + NAD+ <=> 3-Oxopimeloyl-CoA + NADH + H+ (R05305, EC 1.1.1.35). Catalysed by 3-hydroxyacyl-CoA dehydrogenase / enoyl-CoA hydratase / 3-hydroxybutyryl-CoA epimerase: LMTR13_31910, LMTR13_36075; 3-hydroxyacyl-CoA dehydrogenase: LMTR13_25505, LMTR13_35420.
- 3-Oxopimeloyl-CoA <=> Glutaryl-CoA. 3-Oxopimeloyl-CoA + CoA <=> Glutaryl-CoA + Acetyl-CoA (R05586, EC 2.3.1.16). Catalysed by acetyl-CoA acyltransferase: LMTR13_25490, LMTR13_30190, LMTR13_30555, LMTR13_35655.
- Xanthine <=> Urate. Xanthine + NAD+ + H2O <=> Urate + NADH + H+ (R02103, EC 1.17.1.4). Catalysed by xanthine dehydrogenase YagR molybdenum-binding subunit: LMTR13_02925, LMTR13_03885, LMTR13_20530; xanthine dehydrogenase YagS FAD-binding subunit: LMTR13_02920, LMTR13_03890, LMTR13_20535, LMTR13_31680; xanthine dehydrogenase YagT iron-sulfur-binding subunit: LMTR13_02915, LMTR13_03895, LMTR13_20540.
- (S)-Allantoin <=> Allantoate. (S)-Allantoin + H2O <=> Allantoate (R02425, EC 3.5.2.5). Catalysed by allantoinase: LMTR13_29765.
- Urea <=> HCO3- + Ammonia. Urea + 2 H2O <=> HCO3- + 2 Ammonia (R13420, EC 3.5.1.5). Catalysed by urease subunit alpha: LMTR13_35170; urease subunit beta: LMTR13_35175; urease subunit gamma: LMTR13_35180.
- Ammonia <=> L-Glutamine. ATP + L-Glutamate + Ammonia <=> ADP + Orthophosphate + L-Glutamine (R00253, EC 6.3.1.2). Catalysed by glutamine synthetase: LMTR13_18620, LMTR13_19085, LMTR13_22080, LMTR13_36395.
- Allantoate <=> (S)-Ureidoglycine. Allantoate + H2O <=> (S)-Ureidoglycine + Ammonia + CO2 (R02423, EC 3.5.3.9). Catalysed by allantoate deiminase: LMTR13_29760.
- (S)-Allantoin <=> (R)(-)-Allantoin (R03925, EC 5.1.99.3). Catalysed by allantoin racemase: LMTR13_01975.
- Acrylic acid <=> Acrylamide. Acrylic acid + Ammonia <=> Acrylamide + H2O (R05551, EC 3.5.1.4). Catalysed by amidase: LMTR13_01650, LMTR13_02745, LMTR13_06750, LMTR13_14250, LMTR13_19165, LMTR13_20030, LMTR13_28735, amiE (LMTR13_29110), LMTR13_35675.
- Acrylamide <=> Acrylonitrile. Acrylamide <=> Acrylonitrile + H2O (R05379, EC 4.2.1.84). Catalysed by nitrile hydratase subunit alpha: LMTR13_20375; nitrile hydratase subunit beta: LMTR13_20380.
- 3'-Phosphoadenylyl sulfate <=> Adenylyl sulfate. 3'-Phosphoadenylyl sulfate + H2O <=> Adenylyl sulfate + Orthophosphate (R00508, EC 3.1.3.7). Catalysed by 3'(2'), 5'-bisphosphate nucleotidase: LMTR13_05820.
- Sulfite <=> Sulfate. Sulfite + Oxygen + H2O <=> Sulfate + Hydrogen peroxide (R00533, EC 1.8.3.1). Catalysed by sulfite oxidase: LMTR13_15790.
- O-Succinyl-L-homoserine + Hydrogen sulfide <=> L-Homocysteine + Succinate (R01288, EC 2.5.1.-). Catalysed by O-succinylhomoserine sulfhydrylase: LMTR13_36195.
- 3-Oxoadipate <=> 2-Maleylacetate. 3-Oxoadipate + NAD+ <=> 2-Maleylacetate + NADH + H+ (R02988, EC 1.3.1.32). Catalysed by maleylacetate reductase: LMTR13_14510, LMTR13_36790.
- 3-Oxoadipate <=> 2-Maleylacetate. 3-Oxoadipate + NADP+ <=> 2-Maleylacetate + NADPH + H+ (R02989, EC 1.3.1.32). Catalysed by maleylacetate reductase: LMTR13_14510, LMTR13_36790.
- Methanethiol <=> Hydrogen sulfide. Methanethiol + Oxygen + H2O <=> Hydrogen sulfide + Formaldehyde + Hydrogen peroxide (R01851, EC 1.8.3.4). Catalysed by methanethiol oxidase: LMTR13_29525.
- Methanethiol <=> Dimethyl sulfide. S-Adenosyl-L-methionine + Methanethiol <=> S-Adenosyl-L-homocysteine + Dimethyl sulfide (R11546, EC 2.1.1.334). Catalysed by methanethiol S-methyltransferase: LMTR13_12915.
- Anthranilate <=> Anthraniloyl-CoA. ATP + Anthranilate + CoA <=> AMP + Diphosphate + Anthraniloyl-CoA (R00982, EC 6.2.1.32). Catalysed by 2-aminobenzoate-CoA ligase: LMTR13_29955.
- Anthraniloyl-CoA <=> 2-Amino-5-oxocyclohex-1-enecarbonyl-CoA. Anthraniloyl-CoA + Oxygen + 2 NADH + 2 H+ <=> 2-Amino-5-oxocyclohex-1-enecarbonyl-CoA + H2O + 2 NAD+ (R03998, EC 1.14.13.40). Catalysed by anthraniloyl-CoA monooxygenase: LMTR13_30000.
- Anthraniloyl-CoA <=> 2-Amino-5-oxocyclohex-1-enecarbonyl-CoA. Anthraniloyl-CoA + Oxygen + 2 NADPH + 2 H+ <=> 2-Amino-5-oxocyclohex-1-enecarbonyl-CoA + H2O + 2 NADP+ (R03999, EC 1.14.13.40). Catalysed by anthraniloyl-CoA monooxygenase: LMTR13_30000.
- Nitrogen <=> Ammonia. 16 ATP + Nitrogen + 8 Reduced ferredoxin + 8 H+ + 16 H2O <=> 16 Orthophosphate + 16 ADP + 8 Oxidized ferredoxin + 2 Ammonia + Hydrogen (R05185, EC 1.18.6.1). Catalysed by nitrogenase molybdenum-iron protein alpha chain: LMTR13_26845; nitrogenase iron protein NifH: LMTR13_26465; nitrogenase molybdenum-iron protein beta chain: LMTR13_26840.
- Thiosulfate <=> Sulfite. Thiosulfate + Cyanide ion <=> Sulfite + Thiocyanate (R01931, EC 2.8.1.1). Catalysed by thiosulfate/3-mercaptopyruvate sulfurtransferase: LMTR13_01450, sseA (LMTR13_06935), LMTR13_15360.
- Parapyruvate <=> Pyruvate. Parapyruvate <=> 2 Pyruvate (R00008, EC 4.1.3.17). Catalysed by 4-hydroxy-4-methyl-2-oxoglutarate aldolase: LMTR13_15095.
- D-Glucose 1-phosphate <=> UDP-glucose. UTP + D-Glucose 1-phosphate <=> Diphosphate + UDP-glucose (R00289, EC 2.7.7.9). Catalysed by UTP--glucose-1-phosphate uridylyltransferase: LMTR13_03730.
- UDP-glucose <=> UDP-glucuronate. UDP-glucose + H2O + 2 NAD+ <=> UDP-glucuronate + 2 NADH + 2 H+ (R00286, EC 1.1.1.22). Catalysed by UDPglucose 6-dehydrogenase: LMTR13_02460, LMTR13_08855, LMTR13_34205.
- 4-Carboxy-4-hydroxy-2-oxoadipate <=> Pyruvate + Oxaloacetate. 4-Carboxy-4-hydroxy-2-oxoadipate <=> Oxaloacetate + Pyruvate (R00350, EC 4.1.3.17). Catalysed by 4-hydroxy-4-methyl-2-oxoglutarate aldolase: LMTR13_15095.
- O-Phospho-L-serine <=> L-Serine. O-Phospho-L-serine + H2O <=> L-Serine + Orthophosphate (R00582, EC 3.1.3.3). Catalysed by phosphoserine phosphatase: LMTR13_31175.
- Ethanol <=> Acetaldehyde. Ethanol + NAD+ <=> Acetaldehyde + NADH + H+ (R00754, EC 1.1.1.1). Catalysed by S-(hydroxymethyl)glutathione dehydrogenase / alcohol dehydrogenase: LMTR13_13675, LMTR13_35690; alcohol dehydrogenase, propanol-preferring: LMTR13_15780, LMTR13_20155, LMTR13_22550, LMTR13_29235.
- D-Fructose 1-phosphate <=> Glycerone phosphate. D-Fructose 1-phosphate <=> Glycerone phosphate + D-Glyceraldehyde (R02568, EC 4.1.2.13). Catalysed by fructose 1,6-bisphosphate aldolase/phosphatase: LMTR13_13010; fructose-bisphosphate aldolase, class I: LMTR13_03830; fructose-bisphosphate aldolase, class II: LMTR13_03835, LMTR13_06340.
- D-Glucose 1-phosphate <=> alpha-D-Glucose. D-Glucose 1-phosphate + H2O <=> alpha-D-Glucose + Orthophosphate (R00947, EC 3.1.3.10). Catalysed by glucose-1-phosphatase: LMTR13_19125.
- alpha-D-Glucose <=> beta-D-Glucose (R01602, EC 5.1.3.3). Catalysed by aldose 1-epimerase: LMTR13_13410.
- D-Glucono-1,5-lactone <=> D-Gluconic acid. D-Glucono-1,5-lactone + H2O <=> D-Gluconic acid (R01519, EC 3.1.1.17). Catalysed by gluconolactonase: LMTR13_06220, LMTR13_06850, LMTR13_28510, LMTR13_29050, LMTR13_31930.
- beta-D-Glucose <=> beta-D-Glucose 6-phosphate. Polyphosphate + beta-D-Glucose <=> Polyphosphate + beta-D-Glucose 6-phosphate (R02187, EC 2.7.1.63). Catalysed by polyphosphate glucokinase: LMTR13_21870.
- alpha-D-Glucose <=> alpha-D-Glucose 6-phosphate. Polyphosphate + alpha-D-Glucose <=> Polyphosphate + alpha-D-Glucose 6-phosphate (R02189, EC 2.7.1.63). Catalysed by polyphosphate glucokinase: LMTR13_21870.
- D-Glucose 1-phosphate <=> alpha-D-Glucose 6-phosphate (R00959, EC 5.4.2.2). Catalysed by phosphoglucomutase: LMTR13_05420; phosphomannomutase / phosphoglucomutase: LMTR13_02475.
